SRR9222461.asm1 (Gibbons-Lab/2021_microbiome_course_data): Glyoxylate and dicarboxylate metabolism
Organism: an organism or community that the file does not name
3 reactions and 6 genes.
The model file names no subsystems; reactions are grouped by the subsystem or pathway that their identifiers have in BiGG, VMH, KEGG or MetaCyc, so a group may be only a fragment of its pathway.

- 4 Hydroxy 2 oxoglutarate <=> Glyoxylate + Pyruvate in the cytosol. 2-dehydro-3-deoxy-phosphogluconate aldolase (EC 4.1.3.16, 4.1.3.42), encoded by k141_106_72 or (k141_22_20 and k141_77_166). Rhea 18169, 18170; KEGG R00470; MetaNetX MNXR97219.
- Glyoxylate + L-Serine <=> Glycine + Hydroxypyruvate in the cytosol. Serine-glyoxilate aminotransferase (EC 2.6.1.45), no gene assigned. Rhea 19125, 19126; KEGG R00588; MetaNetX MNXR104361.
- (R)-3-Hydroxybutyryl-CoA <=> Crotonoyl-CoA + H2O in the cytosol. (3R)-3-Hydroxybutanoyl-CoA hydro-lyase (EC 4.2.1.55), encoded by k141_133_82 or k141_133_83 or k141_77_112. MetaNetX MNXR94890.

Genes: k141_106_72, k141_22_20, k141_77_166, k141_133_82, k141_133_83, k141_77_112